2,5-xylenol and 3,5-xylenol degradation in an organism or community that the file does not name
Subsystem of SRR22360819_bin.12 (ParkinsonLab/Chicken_microbiome), a genome-scale metabolic model of an organism or community that the file does not name. It holds 8 reactions and 1 gene.

1. 4-Hydroxybenzaldehyde:NADP+ oxidoreductase, EC 1.2.1.7
   H2O + NADP + p-Hydroxybenzaldehyde <-> 2 H+ + NADPH + 4-Hydroxybenzoate  (cytosol)
   Genes: k141_101251_554_1828

2. benzaldehyde:NADP+ oxidoreductase, EC 1.2.1.7
   H2O + NADP + Benzaldehyde <-> 2 H+ + NADPH + Benzoate  (cytosol)
   Genes: k141_101251_554_1828

3. p-Methylbenzaldehyde:NADP+ oxidoreductase, EC 1.2.1.7
   H2O + NADP + p-Tolualdehyde <-> 2 H+ + NADPH + Toluate  (cytosol)
   Genes: k141_101251_554_1828

4. Benzaldehyde dehydrogenase, EC 1.2.1.7
   H2O + NAD + p-Tolualdehyde <-> 2 H+ + NADH + Toluate  (cytosol)
   Genes: k141_101251_554_1828

5. rxn03934, EC 1.2.1.7
   H2O + NADP + o-Tolualdehyde <-> 2 H+ + NADPH + o-Toluate  (cytosol)
   Genes: k141_101251_554_1828

6. rxn03935, EC 1.2.1.7
   H2O + NADP + m-Tolualdehyde <-> 2 H+ + NADPH + m-toluate  (cytosol)
   Genes: k141_101251_554_1828

7. Benzaldehyde dehydrogenase, EC 1.2.1.7
   H2O + NAD + m-Tolualdehyde <-> 2 H+ + NADH + m-toluate  (cytosol)
   Genes: k141_101251_554_1828

8. 3-hydroxybenzaldehyde:NADP+ oxidoreductase, EC 1.2.1.7
   H2O + NADP + 3-Hydroxybenzaldehyde <-> 2 H+ + NADPH + 3-Hydroxybenzoate  (cytosol)
   Genes: k141_101251_554_1828